EMBL GEMs Gordonibacter pamelaeae 7 10 1 b 7 10 1 bT: Tyrosine, Tryptophan, and Phenylalanine Metabolism
Organism: Gordonibacter pamelaeae 7 10 1 b 7 10 1 bT
15 reactions and 15 genes.
The model file names no subsystems; reactions are grouped by the subsystem or pathway that their identifiers have in BiGG, VMH, KEGG or MetaCyc, so a group may be only a fragment of its pathway.

- D-Erythrose 4-phosphate + H2O + Phosphoenolpyruvate → 2-Dehydro-3-deoxy-D-arabino-heptonate 7-phosphate + Phosphate in the cytosol. 3-deoxy-D-arabino-heptulosonate 7-phosphate synthetase (EC 2.5.1.54), encoded by aroF.
- 2-Dehydro-3-deoxy-D-arabino-heptonate 7-phosphate → 3-Dehydroquinate + Phosphate in the cytosol. 3-dehydroquinate synthase (EC 4.2.3.4), encoded by WP_049784071.1.
- 3-Dehydroquinate → 3-Dehydroshikimate + H2O in the cytosol. 3-dehydroquinate dehydratase, irreversible (EC 4.2.1.10), encoded by aroQ.
- 3-Dehydroshikimate + H+ + NADPH ⇌ NADP+ + Shikimate in the cytosol. Shikimate dehydrogenase (EC 1.1.1.282), encoded by WP_015539553.1.
- ATP + Shikimate → ADP + H+ + Shikimate 5-phosphate in the cytosol. Shikimate kinase (EC 2.7.1.71), encoded by C1877_RS12540 or WP_041240274.1.
- Phosphoenolpyruvate + Shikimate 5-phosphate ⇌ 5-O-(1-Carboxyvinyl)-3-phosphoshikimate + Phosphate in the cytosol. 3-phosphoshikimate 1-carboxyvinyltransferase (EC 2.5.1.19), encoded by WP_083809072.1.
- 5-O-(1-Carboxyvinyl)-3-phosphoshikimate → Chorismate + Phosphate in the cytosol. Chorismate synthase (EC 4.2.3.5), encoded by WP_041239305.1.
- Chorismate → Prephenate in the cytosol. Chorismate mutase (EC 5.4.99.5), encoded by C1877_RS07610 or aroF.
- H+ + Prephenate → CO2 + H2O + Phenylpyruvate in the cytosol. Prephenate dehydratase (EC 4.2.1.91), encoded by C1877_RS07610.
- CoA + Phenylpyruvate + Ferredoxin (oxidized form 4:2) ⇌ CO2 + H+ + Phenylacetyl-CoA + Ferredoxin (reduced form 4:2) in the cytosol. Indolepyruvate ferredoxin oxidoreductase (phenylpyvurate), no gene assigned.
- 3-(4-Hydroxyphenyl)pyruvate + CoA + Ferredoxin (oxidized form 4:2) ⇌ CO2 + H+ + 4 Hydroxyphenylacetyl CoA C29H42N7O18P3S + Ferredoxin (reduced form 4:2) in the cytosol. Indolepyruvate ferredoxin oxidoreductase (hydroxyphenylpyvurate), no gene assigned.
- CoA + Indolepyruvate + Ferredoxin (oxidized form 4:2) ⇌ CO2 + H+ + Ferredoxin (reduced form 4:2) + S-2-(indol-3-yl)acetyl-CoA in the cytosol. Indolepyruvate ferredoxin oxidoreductase, no gene assigned.
- 2-Oxoglutarate + L-Phenylalanine ⇌ L-Glutamate + Phenylpyruvate in the cytosol. Phenylalanine transaminase (EC 2.6.1.9), encoded by C1877_RS06145 or C1877_RS00980 or C1877_RS00445 or C1877_RS01880 or WP_083809269.1.
- 2-Oxoglutarate + L-Tyrosine ⇌ 3-(4-Hydroxyphenyl)pyruvate + L-Glutamate in the cytosol. Tyrosine transaminase (EC 2.6.1.1, 2.6.1.5, 2.6.1.57), encoded by C1877_RS06145 or C1877_RS00445 or C1877_RS01880 or WP_083809269.1.
- Indole + L-Serine → H2O + L-Tryptophan in the cytosol. Tryptophan synthase (indole) (EC 4.2.1.20), encoded by C1877_RS03335.